One subsystem of KBase model GCF_000005825.2, a genome-scale metabolic model of Alkalihalophilus pseudofirmus OF4: 13 reactions and 21 genes.
The model file names no subsystems; reactions are grouped by the subsystem or pathway that their identifiers have in BiGG, VMH, KEGG or MetaCyc, so a group may be only a fragment of its pathway.

1. (R)-Glycerate:NAD+ oxidoreductase, EC 1.1.1.60
   NAD + Glycerate <=> NADH + H+ + Tartronate semialdehyde  (cytosol)
   Genes: BPOF4_RS18630
   KEGG R01745

2. (R)-Glycerate:NADP+ oxidoreductase, EC 1.1.1.60
   NADP + Glycerate <=> NADPH + H+ + Tartronate semialdehyde  (cytosol)
   Genes: BPOF4_RS18630
   KEGG R01747

3. isocitrate glyoxylate-lyase (succinate-forming), EC 4.1.3.1
   Isocitrate <=> Succinate + Glyoxalate  (cytosol)
   Genes: BPOF4_RS12675
   KEGG R00479

4. Glycolate:NADP+ oxidoreductase, EC 1.1.1.26, 1.1.1.79
   NADP + Glycolate <=> NADPH + Glyoxalate + H+  (cytosol)
   Genes: BPOF4_RS15690
   KEGG R00465

5. Glycolate:NAD+ oxidoreductase, EC 1.1.1.26, 1.1.1.29, 1.1.99.14
   NAD + Glycolate <=> NADH + Glyoxalate + H+  (cytosol)
   Genes: BPOF4_RS15690
   KEGG R00717

6. aldehyde dehydrogenase (glyoxylate, NAD)
   H2O + NAD + Glyoxalate <=> NADH + 2 H+ + Oxalate  (cytosol)
   Genes: BPOF4_RS02695 and BPOF4_RS20595 and BPOF4_RS02490 and BPOF4_RS04700 and BPOF4_RS07915 and BPOF4_RS08865 and BPOF4_RS08240

7. glycolaldehyde:NAD+ oxidoreductase, EC 1.2.1.21
   H2O + NAD + Glycolaldehyde => NADH + 2 H+ + Glycolate  (cytosol)
   Genes: BPOF4_RS18775
   KEGG R01333

8. hydrogen-peroxide:hydrogen-peroxide oxidoreductase, EC 1.11.1.21, 1.11.1.6
   2 H2O2 => 2 H2O + O2  (cytosol)
   Genes: BPOF4_RS00975 and BPOF4_RS02705 and BPOF4_RS15835 and BPOF4_RS18840
   KEGG R00009

9. tartrate dehydrogenase, EC 1.1.1.93
   NAD + Tartrate <=> NADH + H+ + Oxaloglycolate  (cytosol)
   Genes: BPOF4_RS03310
   KEGG R06180

10. meso-Tartaric acid:NAD+ oxidoreductase, EC 1.1.1.93
   NAD + meso-Tartrate <=> NADH + H+ + Oxaloglycolate  (cytosol)
   Genes: BPOF4_RS03310
   KEGG R02545

11. 10-Formyltetrahydrofolate amidohydrolase, EC 3.5.1.10
   H2O + 10-Formyltetrahydrofolate => Formate + H+ + Tetrahydrofolate  (cytosol)
   Genes: BPOF4_RS15490
   KEGG R00944

12. Formate:NAD+ oxidoreductase, EC 1.17.1.9, 1.2.1.2
   NAD + Formate => NADH + CO2  (cytosol)
   Genes: BPOF4_RS12835 or BPOF4_RS13435 or BPOF4_RS12840
   KEGG R00519

13. 2-Phosphoglycolate phosphohydrolase, EC 3.1.3.18
   H2O + 2-Phosphoglycolate => Phosphate + Glycolate  (cytosol)
   Genes: BPOF4_RS10075
   KEGG R01334

Subsystem: Glyoxylate and dicarboxylate metabolism